One subsystem of EMBL GEMs Prevotella bivia DSM 20514, a genome-scale metabolic model of Prevotella bivia DSM 20514: 4 reactions and 4 genes.
The model file names no subsystems; reactions are grouped by the subsystem or pathway that their identifiers have in BiGG, VMH, KEGG or MetaCyc, so a group may be only a fragment of its pathway.

- DCMP + H+ + H2O <=> DUMP + Ammonium in the cytosol. DCMP deaminase (EC 3.5.4.12), encoded by PREBIDRAFT_RS10325.
- Cytidine + ITP => CMP + H+ + IDP in the cytosol. ITP:cytidine 5'-phosphotransferase (EC 2.7.1.48), encoded by udk.
- H2O + UTP => H+ + Phosphate + UDP in the cytosol. Nucleoside-triphosphatase (UTP) (EC 3.6.1.5), encoded by PREBIDRAFT_RS05765.
- ITP + Uridine => H+ + IDP + UMP in the cytosol. Uridine kinase (ITP:Uridine) (EC 2.7.1.48), encoded by PREBIDRAFT_RS05470 or udk.

Genes: PREBIDRAFT_RS10325, udk, PREBIDRAFT_RS05765, PREBIDRAFT_RS05470

Subsystem: Pyrimidine metabolism